NT5007 (franciscozorrilla/melanie_screen_GEMs): Purine and Pyrimidine Biosynthesis
Organism: an organism or community that the file does not name
23 reactions and 14 genes.
The model file names no subsystems; reactions are grouped by the subsystem or pathway that their identifiers have in BiGG, VMH, KEGG or MetaCyc, so a group may be only a fragment of its pathway.

1. Aminoimidazole riboside kinase
   ATP + Aminoimidazole-riboside -> ADP + 5-amino-1-(5-phospho-D-ribosyl)imidazole + H+  (cytosol)

2. Aspartate carbamoyltransferase, EC 2.1.3.2
   L-Aspartate + Carbamoyl phosphate -> N-Carbamoyl-L-aspartate + H+ + Phosphate  (cytosol)
   Genes: NZ_WBOA01000001_1_462

3. Dihydroorotase, EC 3.5.2.3
   (S)-Dihydroorotate + H2O <-> N-Carbamoyl-L-aspartate + H+  (cytosol)
   Genes: NZ_WBOA01000001_1_463

4. CTP synthase (glutamine), EC 6.3.4.2
   ATP + L-Glutamine + H2O + UTP -> ADP + CTP + L-Glutamate + 2 H+ + Phosphate  (cytosol)
   Genes: NZ_WBOA01000002_1_181

5. Dihydoorotic acid dehydrogenase  irreversible, EC 1.3.99.11
   (S)-Dihydroorotate + O2 -> Hydrogen peroxide + Orotate  (cytosol)
   Genes: NZ_WBOA01000001_1_460

6. Orotate phosphoribosyltransferase, EC 2.4.2.10
   Orotidine 5'-phosphate + Diphosphate <-> Orotate + 5-Phospho-alpha-D-ribose 1-diphosphate  (cytosol)
   Genes: NZ_WBOA01000001_1_458

7. Glutamine phosphoribosyldiphosphate amidotransferase, EC 2.4.2.14
   L-Glutamine + H2O + 5-Phospho-alpha-D-ribose 1-diphosphate -> L-Glutamate + Diphosphate + 5-Phospho-beta-D-ribosylamine  (cytosol)

8. Phosphoribosylglycinamide synthase, EC 6.3.4.13
   ATP + Glycine + 5-Phospho-beta-D-ribosylamine <-> ADP + N1-(5-Phospho-D-ribosyl)glycinamide + H+ + Phosphate  (cytosol)

9. Phosphoribosylglycinamide formyltransferase, EC 2.1.2.2
   10-Formyltetrahydrofolate + N1-(5-Phospho-D-ribosyl)glycinamide <-> N2-Formyl-N1-(5-phospho-D-ribosyl)glycinamide + H+ + 5,6,7,8-Tetrahydrofolate  (cytosol)

10. Phosphoribosylformylglycinamidine synthase, EC 6.3.5.3
   ATP + N2-Formyl-N1-(5-phospho-D-ribosyl)glycinamide + L-Glutamine + H2O -> ADP + 2-(Formamido)-N1-(5-phospho-D-ribosyl)acetamidine + L-Glutamate + H+ + Phosphate  (cytosol)

11. Phosphoribosylaminoimidazolecarboxamide formyltransferase, EC 2.1.2.3
   10-Formyltetrahydrofolate + 5-Amino-1-(5-Phospho-D-ribosyl)imidazole-4-carboxamide <-> 5-Formamido-1-(5-phospho-D-ribosyl)imidazole-4-carboxamide + 5,6,7,8-Tetrahydrofolate  (cytosol)

12. IMP cyclohydrolase, EC 3.5.4.10
   H2O + IMP <-> 5-Formamido-1-(5-phospho-D-ribosyl)imidazole-4-carboxamide  (cytosol)

13. GAR transformylase-T, EC 2.1.2.-
   ATP + Formate + N1-(5-Phospho-D-ribosyl)glycinamide -> ADP + N2-Formyl-N1-(5-phospho-D-ribosyl)glycinamide + H+ + Phosphate  (cytosol)

14. Orotidine-5'-phosphate decarboxylase, EC 4.1.1.23
   H+ + Orotidine 5'-phosphate -> CO2 + UMP  (cytosol)
   Genes: NZ_WBOA01000001_1_459

15. Phosphoribosylaminoimidazolesuccinocarboxamide synthase, EC 6.3.2.6
   5-amino-1-(5-phospho-D-ribosyl)imidazole-4-carboxylate + L-Aspartate + ATP -> (S)-2-[5-Amino-1-(5-phospho-D-ribosyl)imidazole-4-carboxamido]succinate + ADP + H+ + Phosphate  (cytosol)

16. Adenylosuccinate lyase, EC 4.3.2.2
   (S)-2-[5-Amino-1-(5-phospho-D-ribosyl)imidazole-4-carboxamido]succinate <-> 5-Amino-1-(5-Phospho-D-ribosyl)imidazole-4-carboxamide + Fumarate  (cytosol)
   Genes: NZ_WBOA01000002_1_20

17. Adenylsuccinate lyase, EC 4.3.2.2
   N6-(1,2-Dicarboxyethyl)-AMP <-> AMP + Fumarate  (cytosol)
   Genes: NZ_WBOA01000002_1_20

18. Adenylosuccinate synthase, EC 6.3.4.4
   L-Aspartate + GTP + IMP -> N6-(1,2-Dicarboxyethyl)-AMP + GDP + 2 H+ + Phosphate  (cytosol)
   Genes: NZ_WBOA01000002_1_21

19. Guanylate kinase  GMPdATP, EC 2.7.4.8
   DATP + GMP <-> DADP + GDP  (cytosol)
   Genes: NZ_WBOA01000001_1_788 or NZ_WBOA01000003_1_94

20. GMP reductase, EC 1.7.1.7
   GMP + 2 H+ + NADPH -> IMP + NADP+ + Ammonium  (cytosol)
   Genes: NZ_WBOA01000002_1_22

21. IMP dehydrogenase, EC 1.1.1.205
   H2O + IMP + NAD+ -> H+ + NADH + Xanthosine 5'-phosphate  (cytosol)
   Genes: NZ_WBOA01000002_1_366

22. GMP synthase, EC 6.3.5.2
   ATP + Ammonium + Xanthosine 5'-phosphate -> AMP + GMP + 2 H+ + Diphosphate  (cytosol)
   Genes: NZ_WBOA01000001_1_1076

23. GMP synthase, EC 6.3.5.2
   ATP + L-Glutamine + H2O + Xanthosine 5'-phosphate -> AMP + L-Glutamate + GMP + 2 H+ + Diphosphate  (cytosol)
   Genes: NZ_WBOA01000001_1_1076 or NZ_WBOA01000002_1_176